Cardiolipin Biosynthesis CL(12:0/i-18:0/18:2(9Z,11Z)/18:2(9Z,11Z)) (SMP0268953)

Organism: Mus musculus
Category: Metabolite Pathway / Metabolic

Summary:
Cardiolipin (CL) is an important component of the inner mitochondrial membrane where it constitutes about 20% of the total lipid composition. It is essential for the optimal function of numerous enzymes that are involved in mitochondrial energy metabolism (Wikipedia). Cardiolipin biosynthesis occurs mainly in the mitochondria, but there also exists an alternative synthesis route for CDP-diacylglycerol that takes place in the endoplasmic reticulum. This second route may supplement this pathway. All membrane-localized enzymes are coloured dark green in the image. First, dihydroxyacetone phosphate (or glycerone phosphate) from glycolysis is used by the cytosolic enzyme glycerol-3-phosphate dehydrogenase [NAD(+)] to synthesize sn-glycerol 3-phosphate. Second, the mitochondrial outer membrane enzyme glycerol-3-phosphate acyltransferase esterifies an acyl-group to the sn-1 position of sn-glycerol 3-phosphate to form 1-acyl-sn-glycerol 3-phosphate (lysophosphatidic acid or LPA). Third, the enzyme 1-acyl-sn-glycerol-3-phosphate acyltransferase converts LPA into phosphatidic acid (PA or 1,2-diacyl-sn-glycerol 3-phosphate) by esterifying an acyl-group to the sn-2 position of the glycerol backbone. PA is then transferred to the inner mitochondrial membrane to continue cardiolipin synthesis. Fourth, magnesium-dependent phosphatidate cytidylyltransferase catalyzes the conversion of PA into CDP-diacylglycerol. Fifth, CDP-diacylglycerol--glycerol-3-phosphate 3-phosphatidyltransferase synthesizes phosphatidylglycerophosphate (PGP). Sixth, phosphatidylglycerophosphatase and protein-tyrosine phosphatase dephosphorylates PGP to form phosphatidylglycerol (PG). Last, cardiolipin synthase catalyzes the synthesis of cardiolipin by transferring a phosphatidyl group from a second CDP-diacylglycerol to PG. It requires a divalent metal cation cofactor.

References:
PMID 3027100, PMID 3755721, PMID 3015943, PMID 1721057, PMID 16682971, PMID 16141072